Pathway: Styrene degradation - Staphylococcus aureus subsp. aureus JKD6008 (MRSA/VISA)
KEGG pathway suk00643
Organism: Staphylococcus aureus subsp. aureus JKD6008 (MRSA/VISA) (Prokaryotes > Bacteria > Bacilli > Staphylococcus)
Projected from a reference pathway through KEGG orthologs, so not all of it need apply to this organism.
Class: Metabolism > Xenobiotics biodegradation and metabolism

## Reactions
  Lactoyl-CoA => (S)-Lactate. Lactoyl-CoA + Acetate <=> (S)-Lactate + Acetyl-CoA (R05508, EC 2.8.3.1). Catalysed by propionate CoA-transferase: fadX (SAA6008_00204).
  3-Vinylcatechol => 2-Hydroxy-6-oxoocta-2,4,7-trienoate. 3-Vinylcatechol + Oxygen <=> 2-Hydroxy-6-oxoocta-2,4,7-trienoate (R05404, EC 1.13.11.2). Catalysed by catechol 2,3-dioxygenase: SAA6008_01148, SAA6008_02560.
